Leaf187 (apachecolab/GEM-Generation-Pipeline): Phenylalanine metabolism
Organism: an organism or community that the file does not name
13 reactions and 12 genes.

1. Phenylacetate-CoA ligase (PACCOAL), EC 6.2.1.30
   ATP + CoA + Phenylacetic acid => AMP + Phenylacetyl-CoA + Diphosphate  (cytosol)
   Genes: WP_055969129.1 or WP_055970158.1

2. Phenylalanine transaminase (PHETA1), EC 2.6.1.1, 2.6.1.5, 2.6.1.57, 2.6.1.9
   2-Oxoglutarate + L-Phenylalanine <=> L-Glutamate + Phenylpyruvate  (cytosol)
   Genes: WP_055968868.1

3. Chorismate mutase (CHORM), EC 5.4.99.5
   Chorismate => Prephenate  (cytosol)
   Genes: WP_023469069.1

4. Chorismate synthase (CHORS), EC 4.2.3.5
   5-O-(1-Carboxyvinyl)-3-phosphoshikimate => Chorismate + Phosphate  (cytosol)
   Genes: WP_035396818.1

5. 3-deoxy-D-arabino-heptulosonate 7-phosphate synthetase (DDPA), EC 2.5.1.54
   D-Erythrose 4-phosphate + H_2O + Phosphoenolpyruvate => 2-Dehydro-3-deoxy-D-arabino-heptonate 7-phosphate + Phosphate  (cytosol)
   Genes: WP_023469069.1

6. 3-dehydroquinate synthase (DHQS), EC 4.2.3.4
   2-Dehydro-3-deoxy-D-arabino-heptonate 7-phosphate => 3-Dehydroquinate + Phosphate  (cytosol)
   Genes: WP_023467564.1 or WP_055968611.1

7. 3-dehydroquinate dehydratase, irreversible (DHQTi), EC 4.2.1.10
   3-Dehydroquinate => 3-Dehydroshikimate + H_2O  (cytosol)
   Genes: WP_023467575.1 or WP_055966595.1

8. Dehydroshikimate dehydratase (DHSKDH), EC 4.2.1.118
   3-Dehydroshikimate => 3,4-Dihydroxybenzoate + H_2O  (cytosol)

9. 2-oxopent-4-enoate hydratase (OP4ENH), EC 4.2.1.80
   H_2O + 2-Oxopent-4-enoate => 4-Hydroxy-2-oxopentanoate  (cytosol)

10. 4-hydroxy-2-oxopentanoate aldolase (HOPNTAL), EC 4.1.3.39
   4-Hydroxy-2-oxopentanoate => Acetaldehyde + Pyruvate  (cytosol)

11. Shikimate dehydrogenase (SHK3Dr), EC 1.1.1.25, 1.1.1.282
   3-Dehydroshikimate + H+ + NADPH <=> NADP+ + Shikimate  (cytosol)
   Genes: WP_035398421.1

12. Shikimate kinase (SHKK), EC 2.7.1.71
   ATP + Shikimate => ADP + H+ + Shikimate 5-phosphate  (cytosol)
   Genes: WP_023467564.1 or WP_055968005.1

13. 3-phosphoshikimate 1-carboxyvinyltransferase (PSCVT), EC 2.5.1.19
   Phosphoenolpyruvate + Shikimate 5-phosphate <=> 5-O-(1-Carboxyvinyl)-3-phosphoshikimate + Phosphate  (cytosol)
   Genes: WP_055968609.1